# De Novo Triacylglycerol Biosynthesis TG(18:1(11Z)/20:2(11Z,14Z)/20:4(5Z,8Z,11Z,14Z)) (SMP0033077, PW033979)

Organism: Homo sapiens
Category: Metabolite Pathway / Metabolic

## Description
A triglyceride (TG, triacylglycerol, TAG, or triacylglyceride) is an ester derived from glycerol and three fatty acids. Triglycerides are the main constituents of body fat in humans and other animals, as well as vegetable fat. They are also present in the blood to enable the bidirectional transference of adipose fat and blood glucose from the liver, and are a major component of human skin oils. (Wikipedia) De novo biosynthesis of triglycerides is also known as the phosphatidic acid pathway, and it is mainly associated with the liver and adipose tissue. All membrane-localized enzymes are coloured dark green in the image. First, dihydroxyacetone phosphate (or glycerone phosphate) from glycolysis is used by the cytosolic enzyme glycerol-3-phosphate dehydrogenase [NAD(+)] to synthesize sn-glycerol 3-phosphate. Second, the mitochondrial outer membrane enzyme glycerol-3-phosphate acyltransferase esterifies an acyl-group to the sn-1 position of sn-glycerol 3-phosphate to form 1-acyl-sn-glycerol 3-phosphate (lysophosphatidic acid or LPA). The next three steps are localized to the endoplasmic reticulum membrane. The enzyme 1-acyl-sn-glycerol-3-phosphate acyltransferase converts LPA into phosphatidic acid (1,2-diacyl-sn-glycerol 3-phosphate) by esterifying an acyl-group to the sn-2 position of the glycerol backbone. Next, magnesium-dependent phosphatidate phosphatase catalyzes the conversion of phosphatidic acid into diacylglycerol. Last, the enzyme diacylglycerol O-acyltransferase synthesizes triacylglycerol from diacylglycerol and a fatty acyl-CoA.

## Reactions and transport
1. NADH + Dihydroxyacetone phosphate + Hydrogen Ion => NAD + Glycerol 3-phosphate; catalyst: Glycerol-3-phosphate dehydrogenase [NAD(+)], cytoplasmic (GPD1)
2. Glycerol 3-phosphate + cis-Vaccenoyl-CoA => Coenzyme A + LPA(18:1(11Z)/0:0); catalyst: Glycerol-3-phosphate acyltransferase 1, mitochondrial (GPAM)
3. Eicosadienoyl-CoA + LPA(18:1(11Z)/0:0) => Coenzyme A + PA(18:1(11Z)/20:2(11Z,14Z)); catalyst: 1-acyl-sn-glycerol-3-phosphate acyltransferase alpha (AGPAT1)
4. Water + PA(18:1(11Z)/20:2(11Z,14Z)) => DG(18:1(11Z)/20:2(11Z,14Z)/0:0) + Phosphate; catalyst: Phosphatidate phosphatase LPIN1 (LPIN1)
5. DG(18:1(11Z)/20:2(11Z,14Z)/0:0) + Arachidonyl-CoA => Coenzyme A + TG(18:1(11Z)/20:2(11Z,14Z)/20:4(5Z,8Z,11Z,14Z)); catalyst: Diacylglycerol O-acyltransferase 1 (DGAT1)

## Linked pathways
Glycolysis via Dihydroxyacetone phosphate

## Proteins
Glycerol-3-phosphate acyltransferase 1, mitochondrial (GPAM, Q9HCL2); Glycerol-3-phosphate dehydrogenase [NAD(+)], cytoplasmic (GPD1, P21695); 1-acyl-sn-glycerol-3-phosphate acyltransferase alpha (AGPAT1, Q99943); Diacylglycerol O-acyltransferase 1 (DGAT1, O75907); Phosphatidate phosphatase LPIN1 (LPIN1, Q14693)

## Metabolites
Arachidonyl-CoA; Coenzyme A; DG(18:1(11Z)/20:2(11Z,14Z)/0:0); Dihydroxyacetone phosphate; Eicosadienoyl-CoA; Glycerol 3-phosphate; Hydrogen Ion; LPA(18:1(11Z)/0:0); NAD; NADH; PA(18:1(11Z)/20:2(11Z,14Z)); Phosphate; TG(18:1(11Z)/20:2(11Z,14Z)/20:4(5Z,8Z,11Z,14Z)); Water; cis-Vaccenoyl-CoA

## References
PMID 18238778, PMID 21873652, PMID 16214399, PMID 8944226, PMID 24549054, PMID 7772607, PMID 14702039, PMID 17974005